Pathway: Thiamine metabolism - Corynebacterium pseudotuberculosis FRC41
KEGG pathway cpu00730
Organism: Corynebacterium pseudotuberculosis FRC41 (Prokaryotes > Bacteria > Actinomycetota > Corynebacterium)
Genes are placed on KEGG's reference pathway by orthology. The organism may not use every step.
Class: Metabolism > Metabolism of cofactors and vitamins

Reactions:
- Thiamin monophosphate => Thiamin diphosphate. ATP + Thiamin monophosphate <=> ADP + Thiamin diphosphate (R00617, EC 2.7.4.16). Catalysed by thiamine-monophosphate kinase: CPFRC_04610.
- Thiamin monophosphate => Thiamine. Thiamin monophosphate + H2O <=> Thiamine + Orthophosphate (R02135, EC 3.1.3.100). Catalysed by ribosome biogenesis GTPase / thiamine phosphate phosphatase: rsgA (CPFRC_02650).
- Thiamin diphosphate => Thiamin monophosphate. Thiamin diphosphate + H2O <=> Thiamin monophosphate + Orthophosphate (R00615, EC 3.6.1.-). Catalysed by ribosome biogenesis GTPase / thiamine phosphate phosphatase: rsgA.
- Thiamin diphosphate => Thiamin triphosphate. Thiamin diphosphate + ADP <=> Thiamin triphosphate + AMP (R11319, EC 2.7.4.3). Catalysed by adenylate kinase: CPFRC_01960.
- D-Glyceraldehyde 3-phosphate + Pyruvate => 1-Deoxy-D-xylulose 5-phosphate. Pyruvate + D-Glyceraldehyde 3-phosphate <=> 1-Deoxy-D-xylulose 5-phosphate + CO2 (R05636, EC 2.2.1.7). Catalysed by 1-deoxy-D-xylulose-5-phosphate synthase: dxs (CPFRC_06060).
- [Enzyme]-cysteine + L-Cysteine => [Enzyme]-S-sulfanylcysteine. [Enzyme]-cysteine + L-Cysteine <=> [Enzyme]-S-sulfanylcysteine + L-Alanine (R07460, EC 2.8.1.7). Catalysed by cysteine desulfurase: CPFRC_04345.
